One subsystem of NT5013 (franciscozorrilla/melanie_screen_GEMs), a genome-scale metabolic model of an organism or community that the file does not name: 3 reactions.
The model file names no subsystems; reactions are grouped by the subsystem or pathway that their identifiers have in BiGG, VMH, KEGG or MetaCyc, so a group may be only a fragment of its pathway.

- Aminoacetaldehyde + H2O + NAD+ → Glycine + 2 H+ + NADH in the cytosol. Aminoacetaldehyde oxidation, no gene assigned.
- 3 H2O + 3 NADP+ + Methanethiol ⇌ 4 H+ + Methanesulfonate + 3 NADPH in the cytosol. Metanesulfonate reductase  NADPH2 (EC 1.8.2.2), no gene assigned.
- 2 Reduced glutathione + Thiosulfate ⇌ Oxidized glutathione + Hydrogen sulfide + Sulfite in the cytosol. Thiosulfate Reductase (EC 2.8.1.3), no gene assigned.

Subsystem: Sulfur metabolism